Folate Biosynthesis in Shewanella frigidimarina NCIMB 400
Subsystem of Shewanella frigidimarina NCIMB 400 SEED model (ModelSEED/ProjectNotebooks), a genome-scale metabolic model of Shewanella frigidimarina NCIMB 400. It holds 19 reactions and 15 genes.

reaction | equation | compartment | EC | gene rule | PMID
rxn02504: 2-Amino-4-hydroxy-6-(D-erythro-1,2,3-trihydroxypropyl)-7,8- | Dihydroneopterin <=> Glycolaldehyde + 6-hydroxymethyl dihydropterin | cytosol | 4.1.2.25 | peg.2870 | -
rxn02503: ATP:2-amino-4-hydroxy-6-hydroxymethyl-7,8-dihydropteridine | ATP + 6-hydroxymethyl dihydropterin <=> AMP + 2-Amino-4-hydroxy-6-hydroxymethyl-7-8-dihydropteridinediphosphate | cytosol | 2.7.6.3 | (peg.2869) or (peg.3149) | -
rxn02201: 2-Amino-4-hydroxy-6-hydroxymethyl-7,8-dihydropteridine- | ABEE + 2-Amino-4-hydroxy-6-hydroxymethyl-7-8-dihydropteridinediphosphate => PPi + Dihydropteroate | cytosol | 2.5.1.15 | peg.937 | -
rxn02200: 2-Amino-4-hydroxy-6-hydroxymethyl-7,8-dihydropteridine:4- | ABEE + 6-hydroxymethyl dihydropterin <=> H2O + Dihydropteroate | cytosol | 2.5.1.15 | peg.937 | -
rxn01603: 7,8-dihydropteroate:L-glutamate ligase (ADP-forming) | ATP + L-Glutamate + Dihydropteroate => ADP + Phosphate + H+ + Dihydrofolate | cytosol | 6.3.2.12 | peg.1348 | -
rxn00686: 5,6,7,8-Tetrahydrofolate:NADP+ oxidoreductase | NADP + Tetrahydrofolate <=> NADPH + H+ + Dihydrofolate | cytosol | 1.5.1.3 | (peg.2962) or (peg.3032) | -
rxn01602: Dihydrofolate:NADP+ oxidoreductase | NADP + Dihydrofolate <=> NADPH + H+ + Folate | cytosol | 1.5.1.3 | (peg.2962) or (peg.3032) | -
rxn01351: 2'-Deoxyguanosine 5'-triphosphate pyrophosphohydrolase | H2O + dGTP => PPi + dGMP | cytosol | 3.6.1.19 | peg.1000 | -
rxn00692: 5,10-Methylenetetrahydrofolate:glycine hydroxymethyltransferase | H2O + Glycine + 5-10-Methylenetetrahydrofolate <=> L-Serine + Tetrahydrofolate | cytosol | 2.1.2.1 | peg.984 | -
rxn00689: Tetrahydrofolate:L-glutamate gamma-ligase (ADP-forming) | ATP + L-Glutamate + Tetrahydrofolate => ADP + Phosphate + H+ + THF-L-glutamate | cytosol | 6.3.2.17 | peg.1348 | -
rxn01962: XTP pyrophosphohydrolase | H2O + XTP => PPi + XMP | cytosol | 3.6.1.19 | peg.1000 | -
rxn00907: 5,10-methylenetetrahydrofolate:NADP+ oxidoreductase | NADP + 5-10-Methylenetetrahydrofolate <=> NADPH + 5-10-Methenyltetrahydrofolate | cytosol | 1.5.1.5 | peg.2492 | -
rxn01257: chorismate:L-glutamine aminotransferase | L-Glutamine + Chorismate <=> L-Glutamate + ADC | cytosol | 2.6.1.85 | (peg.1380) or (peg.2088) or (peg.3171) | -
rxn03841: 4-amino-4-deoxychorismate pyruvate-lyase | ADC => Pyruvate + H+ + ABEE | cytosol | 4.1.3.38 | peg.2169 | -
rxn02518: 2'-Deoxyinosine-5'-triphosphate pyrophosphohydrolase | H2O + dITP => PPi + dIMP | cytosol | 3.6.1.19 | peg.1000 | -
rxn00463: Uridine triphosphate pyrophosphohydrolase | H2O + UTP => PPi + UMP | cytosol | 3.6.1.8 | peg.1000 | -
rxn01519: dUTP nucleotidohydrolase | H2O + dUTP => PPi + dUMP | cytosol | 3.6.1.19 | (peg.1000) or (peg.3648) | -
rxn00301: Guanosine 5'-triphosphate pyrophosphohydrolase | H2O + GTP => PPi + GMP | cytosol | 3.6.1.8 | peg.1000 | -
rxn00514: Inosine 5'-triphosphate pyrophosphohydrolase | H2O + ITP => PPi + IMP | cytosol | 3.6.1.8 | peg.1000 | -